One subsystem of SRR9205817.asm1 (Gibbons-Lab/2021_microbiome_course_data), a genome-scale metabolic model of an organism or community that the file does not name: 23 reactions and 27 genes.
The model file names no subsystems; reactions are grouped by the subsystem or pathway that their identifiers have in BiGG, VMH, KEGG or MetaCyc, so a group may be only a fragment of its pathway.

- 2-Amino-4-hydroxy-6-(erythro-1,2,3-trihydroxypropyl)dihydropteridine triphosphate + 3 H2O -> Dihydroneopterin + 2 H+ + 3 Phosphate in the cytosol. Alkaline phosphatase (Dihydroneopterin), encoded by k141_57_24.
- H2O + Thiamin -> 4-Amino-5-hydroxymethyl-2-methylpyrimidine + 4-Methyl-5-(2-hydroxyethyl)-thiazole + H+ in the cytosol. Aminopyrimidine aminohydrolase, no gene assigned.
- GTP + 3 H2O -> 2 5 Diamino 6 hydroxy 4 5 phosphoribosylamino pyrimidine + Formate + 2 H+ + Diphosphate in the cytosol. GTP cyclohydrolase II, encoded by k141_148_25.
- ATP + GTP -> AMP + Guanosine 3'-diphosphate 5'-triphosphate + H+ in the cytosol. ATP:GTP 3'-diphosphotransferase (EC 2.7.6.5), encoded by k141_54_36. Rhea 22088, 22089; KEGG R00429; MetaNetX MNXR100457.
- 6-hydroxymethyl dihydropterin + ATP -> 6-hydroxymethyl-dihydropterin pyrophosphate + AMP + H+ in the cytosol. 6-hydroxymethyl-dihydropterin pyrophosphokinase, encoded by k141_34_10.
- ATP + H+ + Lipoate -> Lipoyl-AMP + Diphosphate in the cytosol. Lipoate-ATP adenylate transferase, encoded by k141_101_20.
- H2O + NMN -> Phosphate + N Ribosylnicotinamide in the cytosol. Nicotinamide ribonucleotide phosphohydrolase, encoded by k141_57_107.
- Phosphate + N Ribosylnicotinamide <-> Nicotinamide + Alpha-D-Ribose 1-phosphate + H+ in the cytosol. Purine-nucleoside phosphorylase, encoded by k141_115_21.
- Nicotinate D-ribonucleoside + Phosphate <-> Nicotinate + Alpha-D-Ribose 1-phosphate + H+ in the cytosol. Nucleotide phosphatase, encoded by k141_115_21.
- Beta-Alanine + ATP + (R)-Pantoate -> AMP + (R)-Pantothenate + Diphosphate + H+ in the cytosol. Pantothenate synthase, encoded by k141_43_31.
- D-4'-Phosphopantothenate + CTP + L-Cysteine -> N-((R)-4-Phosphopantothenoyl)-L-cysteine + CMP + Diphosphate + H+ in the cytosol. Phosphopantothenate-cysteine ligase, encoded by k141_76_124.
- ATP + Pyridoxal -> ADP + Pyridoxal 5'-phosphate + H+ in the cytosol. Pyridoxal kinase, encoded by k141_73_70.
- ATP + Riboflavin C17H20N4O6 -> ADP + FMN C17H19N4O9P + H+ in the cytosol. Riboflavin kinase, encoded by k141_90_15.
- ATP + FMN C17H19N4O9P + H+ -> FAD + Diphosphate in the cytosol. FMN adenylyltransferase, encoded by k141_90_15.
- 4-(1-D-Ribitylamino)-5-aminouracil + 3,4-dihydroxy-2-butanone 4-phosphate -> 6,7-Dimethyl-8-(1-D-ribityl)lumazine + 2 H2O + Phosphate in the cytosol. Riboflavin synthase, encoded by k141_142_17.
- Fe2+ + Staphyloferrin A <-> Iron bound extracellular staphyloferrin A in the extracellular space. Staphyloferrin A Mediated Iron Acquisition, encoded by k141_14_53.
- Fe2+ + Staphyloferrin B <-> Iron bound extracellular staphyloferrin B in the extracellular space. Staphyloferrin B Mediated Iron Acquisition, encoded by k141_14_53.
- 2 Superoxide anion + 2 H+ -> Hydrogen peroxide + O2 in the cytosol. Superoxide dismutase, encoded by k141_143_145.
- ATP + CoA + O-Succinylbenzoate -> AMP + Diphosphate + O-Succinylbenzoyl-CoA in the cytosol. O-succinylbenzoate-CoA ligase, encoded by k141_133_8.
- Hydrogen peroxide + Reduced thioredoxin -> 2 H2O + Oxidized thioredoxin in the cytosol. Hydrogen peroxide reductase (thioredoxin) (EC 1.11.1.15, 1.11.1.16), encoded by k141_110_78 or k141_4_42 or k141_54_106 or k141_73_63 or k141_96_25 or (k141_100_7 and k141_4_42) or (k141_100_7 and k141_54_106) or (k141_4_42 and k141_96_25) or (k141_54_106 and k141_73_63) or (k141_73_63 and k141_96_25) or (k141_4_42 and k141_73_63 and k141_96_25) or (k141_54_106 and k141_73_63 and k141_99_22) or (k141_54_106 and k141_99_22 and k141_99_23). MetaNetX MNXR104815.
- GcvH N6-(lipoyl)lysine + Glycine + H+ -> CO2 + S-Aminomethyldihydrolipoylprotein (gcvH) in the cytosol. Glycine-cleavage complex, encoded by k141_44_39 and k141_90_32.
- S-Aminomethyldihydrolipoylprotein (gcvH) + 5,6,7,8-Tetrahydrofolate -> Dihydrolipolprotein (gcvH) + 5,10-Methylenetetrahydrofolate + Ammonium in the cytosol. Glycine cleavage complex, encoded by k141_90_32 and k141_99_47.
- Dihydrolipolprotein (gcvH) + NAD+ <-> GcvH N6-(lipoyl)lysine + H+ + NADH in the cytosol. Glycine-cleavage complex, encoded by k141_82_14 and k141_90_32.

Subsystem: Cofactor and Prosthetic Group Metabolism